Amino Acid Metabolism in Achromobacter xylosoxidans
Subsystem of Achromobacter xylosoxidans GCA_000186185.1 (cristalzucsd/Achromobacter_xylosoxidans), a genome-scale metabolic model of Achromobacter xylosoxidans. It holds 4 reactions.
The model file names no subsystems; reactions are grouped by the subsystem or pathway that their identifiers have in BiGG, VMH, KEGG or MetaCyc, so a group may be only a fragment of its pathway.

reaction | equation | compartment | EC | gene rule | PMID
AMPEP8: Aminopeptidase | H2O + Gly glu L <=> L-Glutamate + Glycine | cytoplasm | - | - | -
AMPEP12: Aminopeptidase | H2O + Gly asn L <=> Glycine + L-Asparagine | cytoplasm | - | - | -
AMPEP11: Aminopeptidase | H2O + Gly pro L => Glycine + L-Proline | cytoplasm | - | - | -
AMPEP13: Aminopeptidase | H2O + Ala L asp L <=> L-Aspartate + L-Alanine | cytoplasm | - | - | -